One subsystem of AGORA2 Enterococcus faecalis TX0102, a genome-scale metabolic model of Enterococcus faecalis TX0102, version 2.01: 14 reactions and 25 genes.

reaction | equation | compartment | EC | gene rule | PMID
N-Acetylglucosamine Kinase | N-acetyl-D-glucosamine + ATP -> N-acetyl-D-glucosamine 6-phosphate(2-) + ADP + proton | cytosol | 2.7.1.59 | - | -
Phosphoacetylglucosamine Mutase | N-acetyl-D-glucosamine 6-phosphate(2-) <-> N-Acetyl-D-glucosamine 1-phosphate | cytosol | 5.4.2.3 | WP_002356179.1 or HMPREF9504_RS11485 | -
UDP-N-Acetylglucosamine Diphosphorylase | N-Acetyl-D-glucosamine 1-phosphate + proton + UTP -> Diphosphate + UDP-N-acetyl-alpha-D-glucosamine(2-) | cytosol | 2.7.7.23 | 749501.3.1525_5_4.peg | -
UDP-N-acetylglucosamine 2-epimerase | UDP-N-acetyl-alpha-D-glucosamine(2-) <-> UDP-N-acetyl-D-mannosamine | cytosol | 5.1.3.14 | HMPREF9504_RS09650 or WP_002387311.1 | -
beta-1,4-N-acetylmannosaminyltransferase | UDP-N-acetyl-D-mannosamine + Undecaprenyl diphospho N-acetyl-glucosamine <-> N-Acetyl-beta-D-mannosaminyl-1,4-N-acetyl-D- glucosaminyldiphosphoundecaprenol + proton + UDP | cytosol | 2.4.1.187 | - | -
UDP-N-acetyl-D-glucosamine 2-epimerase (Hydrolysis) | Water + UDP-N-acetyl-alpha-D-glucosamine(2-) <-> N-acetyl-D-mannosamine + proton + UDP | cytosol | 3.2.1.183, 5.1.3.14, 5.1.3.7 | HMPREF9504_RS09650 or WP_002387311.1 | -
N-Acetyl-D-Mannosamine Kinase | N-acetyl-D-mannosamine + ATP -> N-acetyl-D-mannosamine 6-phosphate(2-) + ADP + proton | cytosol | 2.7.1.60 | WP_002357159.1 | -
N-acetylmannosamine 6-phosphate epimerase | N-acetyl-D-mannosamine 6-phosphate(2-) <-> N-acetyl-D-glucosamine 6-phosphate(2-) | cytosol | 5.1.3.9 | WP_025187694.1 or HMPREF9504_RS05240 or WP_002370615.1 | -
N-Acetylglucosamine-6-Phosphate Deacetylase | N-acetyl-D-glucosamine 6-phosphate(2-) + Water -> Acetate + D-Glucosamine 6-phosphate | cytosol | 3.5.1.25 | WP_002392674.1 or HMPREF9504_RS14135 or WP_002357814.1 or HMPREF9504_RS10180 | -
Glucosamine-6-Phosphate Deaminase | D-Glucosamine 6-phosphate + Water -> D-Fructose 6-phosphate + Ammonium | cytosol | 3.5.99.6 | (HMPREF9504_RS09055 or HMPREF9504_RS09130 or WP_002355352.1) or WP_002357547.1 | -
Glutamine-Fructose-6-Phosphate Transaminase | D-Fructose 6-phosphate + L-glutamine -> D-Glucosamine 6-phosphate + L-glutamate | cytosol | 2.6.1.16 | 749501.3.278.peg | -
UDP-N-Acetylglucosamine 4-Epimerase | UDP-N-acetyl-alpha-D-glucosamine(2-) <-> UDP-N-acetyl-D-galactosamine(2-) | cytosol | 5.1.3.7 | HMPREF9504_RS13555 or HMPREF9504_RS04490 or HMPREF9504_RS10745 | -
UDP-N-acetylglucosamine 1-carboxyvinyltransferase (EC 2.5.1.7) | Phosphoenolpyruvate + UDP-N-acetyl-alpha-D-glucosamine(2-) <-> hydrogenphosphate + UDP-N-acetyl-3-O-(1-carboxyvinyl)-D-glucosamine | cytosol | 2.5.1.7 | HMPREF9504_RS10810 or HMPREF9504_RS16435 or WP_002357969.1 or WP_002356562.1 | -
UDPglucosamine 4-epimerase | UDP-glucosamine <-> UDP-galactosamine | cytosol | - | HMPREF9504_RS13555 or HMPREF9504_RS10745 or HMPREF9504_RS04490 | -

Genes: WP_002356179.1, HMPREF9504_RS11485, WP_002392674.1, HMPREF9504_RS14135, WP_002357814.1, HMPREF9504_RS10180, WP_025187694.1, HMPREF9504_RS05240, WP_002370615.1, WP_002357159.1, HMPREF9504_RS13555, HMPREF9504_RS10745, HMPREF9504_RS04490, HMPREF9504_RS09055, HMPREF9504_RS09130, WP_002355352.1, WP_002357547.1, 749501.3.278.peg, HMPREF9504_RS09650, WP_002387311.1, HMPREF9504_RS10810, HMPREF9504_RS16435, WP_002357969.1, WP_002356562.1, 749501.3.1525_5_4.peg

Subsystem: Aminosugar metabolism